AGORA2 Lactobacillus brevis DSM 20054: CoA synthesis
Organism: Lactobacillus brevis DSM 20054
9 reactions and 6 genes.
Reactions are grouped by the subsystem they have in other AGORA2 strains.

- apoprotein + CoA → acyl carrier protein + H+ + adenosine 3,5-bismonophosphate(4-) in the cytoplasm. acyl-carrier protein synthase (EC 2.7.8.7), encoded by FC61_RS11900. MetaNetX MNXR81542.
- 2-Dehydropantoate + H+ + NADPH ⇌ NADP+ + (R)-Pantoate in the cytoplasm. 2 dehydropantoate 2 reductase (EC 1.1.1.169), encoded by FC61_RS07340. MetaNetX MNXR1788.
- ATP + (R)-Pantothenate → D-4-Phosphopantothenate + ADP + H+ in the cytoplasm. Pantothenate Kinase (EC 2.7.1.33), encoded by FC61_RS04400. Rhea 16376; KEGG R03018; MetaNetX MNXR103050.
- D-4-Phosphopantothenate + ATP + L-cysteine → N-((R)-4-Phosphopantothenoyl)-L-cysteine + AMP + H+ + Diphosphate in the cytoplasm. Phosphopantothenate-Cysteine Ligase (EC 6.3.2.-, 6.3.2.5), encoded by FC61_RS02895. Rhea 25159; KEGG R04230; MetaNetX MNXR103120.
- N-((R)-4-Phosphopantothenoyl)-L-cysteine + H+ → CO2 + Pantetheine 4-phosphate in the cytoplasm. Phosphopantothenoylcysteine Decarboxylase (EC 4.1.1.36), encoded by FC61_RS02895. Rhea 16796; KEGG R03269; MetaNetX MNXR103098.
- ATP + H+ + Pantetheine 4-phosphate → Dephospho-CoA + Diphosphate in the cytoplasm. Phosphopantetheine Adenylyltransferase (Ec 2.7.7.3), encoded by FC61_RS01120. MetaNetX MNXR4514.
- ATP + Dephospho-CoA → ADP + CoA + H+ in the cytoplasm. Dephospho Coenzyme A Kinase (EC 2.7.1.24), encoded by FC61_RS03255. Rhea 18248; KEGG R00130; MetaNetX MNXR97762.
- ATP + pantetheine ⇌ ADP + H+ + Pantetheine 4-phosphate in the cytoplasm. ATP:Pantothenate 4-Phosphotransferase (EC 2.7.1.33), encoded by FC61_RS04400. MetaNetX MNXR5843.
- D-4-Phosphopantothenate + CTP + L-cysteine → N-((R)-4-Phosphopantothenoyl)-L-cysteine + CMP + H+ + Diphosphate in the cytoplasm. (R)-4-Phosphopantothenate:L-Cysteine Ligase Ec:6.3.2.5, encoded by FC61_RS02895. MetaNetX MNXR4400.

Genes: FC61_RS11900, FC61_RS03255, FC61_RS07340, FC61_RS04400, FC61_RS02895, FC61_RS01120